One subsystem of AGORA2 Enterococcus faecalis T13, a genome-scale metabolic model of Enterococcus faecalis T13, version 2.01: 12 reactions and 12 genes.

1. 5aizc decarboxylase, EC 4.1.1.21
   5-amino-1-(5-phospho-D-ribosyl)imidazole-4-carboxylate + H+ => 5-amino-1-(5-phospho-D-ribosyl)imidazole + CO2  (cytosol)
   Genes: (UMI_RS11005 and (UMI_RS12575 or UMI_RS11000)) or (UMI_RS11000 or UMI_RS12575) or UMI_RS11005

2. Adenosine Deaminase, EC 3.5.4.4
   Adenosine + H2O + H+ => Inosine + Ammonium  (cytosol)
   Genes: UMI_RS03930

3. Purine-Nucleoside Phosphorylase (Inosine), EC 2.4.2.1, 2.4.2.15
   Inosine + phosphate <=> Hypoxanthine + alpha-D-Ribose 1-phosphate  (cytosol)
   Genes: UMI_RS04020 or UMI_RS04015

4. Purine-Nucleoside Phosphorylase (Deoxyinosine), EC 2.4.2.1, 2.4.2.4
   Deoxyinosine + phosphate <=> 2-Deoxy-D-ribose 1-phosphate + Hypoxanthine  (cytosol)
   Genes: UMI_RS04015 or UMI_RS04020

5. Purine-Nucleoside Phosphorylase (Deoxyadenosine), EC 2.4.2.1
   2-deoxyadenosine + phosphate <=> 2-Deoxy-D-ribose 1-phosphate + Adenine  (cytosol)
   Genes: UMI_RS04020 or UMI_RS04015

6. Purine-Nucleoside Phosphorylase (Deoxyguanosine), EC 2.4.2.1, 2.4.2.4
   Deoxyguanosine + phosphate <=> 2-Deoxy-D-ribose 1-phosphate + Guanine  (cytosol)
   Genes: UMI_RS04015 or UMI_RS04020

7. Purine-Nucleoside Phosphorylase (Guanosine), EC 2.4.2.1, 2.4.2.15
   Guanosine + phosphate <=> Guanine + alpha-D-Ribose 1-phosphate  (cytosol)
   Genes: UMI_RS04020 or UMI_RS04015

8. adenosine hydrolase, EC 3.2.2.8
   Adenosine + H2O => Adenine + D-ribose  (cytosol)
   Genes: UMI_RS11285

9. allantoinase, EC 3.5.2.5
   Allantoin + H2O => allantoate + H+  (cytosol)
   Genes: UMI_RS15160

10. 5-Nucleotidase (IMP), EC 3.1.3.5, 3.1.3.99
   H2O + IMP => Inosine + phosphate  (cytosol)
   Genes: UMI_RS03560

11. xanthine phosphoribosyltransferase, EC 2.4.2.22, 2.4.2.8
   5-Phospho-alpha-D-ribose 1-diphosphate + Xanthine => Diphosphate + Xanthosine 5-phosphate  (cytosol)
   Genes: UMI_RS04375 or UMI_RS12590

12. Xanthine:NAD+ Oxidoreductase, EC 1.17.1.4
   H2O + NAD+ + Xanthine => H+ + NADH + Urate  (cytosol)
   Genes: UMI_RS13490 and unknown gene and UMI_RS13490

Subsystem: Purine catabolism